A KEGG organism pathway
Organism: Saccharolobus islandicus Y.G.57.14 (Prokaryotes > Archaea > Thermoproteota > Saccharolobus)
Projected from a reference pathway through KEGG orthologs, so not all of it need apply to this organism.

Reactions:
- Nitric oxide => Nitrous oxide. 2 Nitric oxide + 2 Ferrocytochrome c + 2 H+ <=> Nitrous oxide + 2 Ferricytochrome c + H2O (R00294, EC 1.7.2.5). Catalysed by nitric oxide reductase subunit B: YG5714_0509.
- Ammonia => L-Glutamine. ATP + L-Glutamate + Ammonia <=> ADP + Orthophosphate + L-Glutamine (R00253, EC 6.3.1.2). Catalysed by glutamine synthetase: YG5714_1853, YG5714_0235, YG5714_2928.
- L-Glutamate <=> Ammonia. L-Glutamate + NAD+ + H2O <=> 2-Oxoglutarate + Ammonia + NADH + H+ (R00243, EC 1.4.1.3). Catalysed by glutamate dehydrogenase (NAD(P)+): YG5714_0687, YG5714_0997.
- L-Glutamate <=> Ammonia. L-Glutamate + NADP+ + H2O <=> 2-Oxoglutarate + Ammonia + NADPH + H+ (R00248, EC 1.4.1.3). Catalysed by glutamate dehydrogenase (NAD(P)+): YG5714_0687, YG5714_0997.

The pathway described above: Nitrogen metabolism - Saccharolobus islandicus Y.G.57.14
KEGG pathway siy00910
Class: Metabolism > Energy metabolism
